Intracellular source/sink in an organism or community that the file does not name
Subsystem of iJN678_acetate (SBGlab/PROMICON), a genome-scale metabolic model of an organism or community that the file does not name. It holds 4 reactions.
The model file names no subsystems; reactions are grouped by the subsystem or pathway that their identifiers have in BiGG, VMH, KEGG or MetaCyc, so a group may be only a fragment of its pathway.

Boundary reactions, cytosol, both ways: Cyanophycin (multi-Larginyl-poli [L--aspartic acid]) polimer (n); Growing PHB granule; N1-(alpha-D-ribosyl)-5,6-dimethylbenzimidazole; DNA.